Glyoxylate cycle; TCA cycle; Dicarboxylate metabolism in Thalassiosira pseudonana
Subsystem of Thalassiosira pseudonana CCMP 1335, acclimated to 200 umol photons m-2 s-1 (jzavorskas/GCB_Diatom), a genome-scale metabolic model of Thalassiosira pseudonana. It holds 13 reactions and 19 genes.

1. citrate synthase (CISY_m), EC 2.3.3.1
   H2O + Oxaloacetate + Acetyl-CoA => H+ + CoA + Citrate  (mitochondria)
   Genes: G_Thaps3a_11411 [Thaps3a_11411]
   Note: NOTES: Citrate synthase are glycolate oxidase are co-localized in the mitochondria;Schober, et al. (2019) verified Thaps3a_11411 localization to mitochondria.
KEGG: R00351
BIOCYC: CITSYN-RXN
REFERENCES: 10.1016/j.protis.2016.10.005;10.1093/pcp/pcz097
MNXR: MNXR1298

2. Fumarase (FUM_c), EC 4.2.1.2
   H2O + Fumarate <=> L-Malate  (cytosol)
   Genes: G_Thaps3a_24123 [Thaps3a_24123] or G_Thaps3a_22464 [Thaps3a_22464]
   Note: KEGG: R01082
BIOCYC: FUMHYDR-RXN
MNXR: MNXR2338

3. Isocitrate dehydrogenase (IDH_m), EC 1.1.1.41
   NAD+ + Isocitrate => NADH + 2-Oxoglutarate + CO2  (mitochondria)
   Genes: G_Thaps3a_21640 [Thaps3a_21640]
   Note: KEGG: R00709
MNXR: MNXR31728

4. 2-oxoglutarate dehydrogenase E1 component (OGDH_E1_m), EC 1.2.4.2
   H+ + 2-Oxoglutarate + Lipoamide => CO2 + S-Succinyldihydrolipoamide  (mitochondria)
   Genes: G_Thaps3a_269718 [Thaps3a_269718]
   Note: KEGG: R01700
MNXR: MNXR84873

5. 2-oxoglutarate dehydrogenase E2 component (OGDH_E2_m), EC 2.3.1.61
   CoA + S-Succinyldihydrolipoamide <=> Dihydrolipoamide + Succinyl-CoA  (mitochondria)
   Genes: G_Thaps3a_714 [Thaps3a_714] or Thaps3a_269632_42131_29749_24531_263919_42132_259230_267200_42130_26397 or G_Thaps3a_29747_29748 [Thaps3a_29747_29748] or G_Thaps3a_24532 [Thaps3a_24532]
   Note: NOTES: Localization predicted to be cytoplasmic but moved to mitochondria because OGDH complex is mitochondrial;Schober, et al. (2019) verified Thaps3a_714 localization to mitochondria.
KEGG: R02570
REFERENCES: 10.1093/pcp/pcz097
MNXR: MNXR73920

6. Isocitrate dehydrogenase (IDH_c), EC 1.1.1.41
   NAD+ + Isocitrate => NADH + 2-Oxoglutarate + CO2  (cytosol)
   Genes: G_Thaps3a_1456 [Thaps3a_1456]
   Note: KEGG: R00709
MNXR: MNXR31728

7. Ribulose-1,5-bisphosphate oxygenase (RUBISO_h), EC 4.1.1.39
   D-Ribulose 1,5-bisphosphate + Oxygen => 2 H+ + 3-Phospho-D-glycerate + 2-Phosphoglycolate  (plastid)
   Genes: rbcS and rbcL
   Note: KEGG: R03140
BIOCYC: RXN-961
MNXR: MNXR13127

8. Phosphoglycolate phosphatase (PGLYCP_h), EC 3.1.3.18
   H2O + 2-Phosphoglycolate => Phosphate + Glycolate  (plastid)
   Genes: G_Thaps3a_30489 [Thaps3a_30489] or G_Thaps3a_5623 [Thaps3a_5623]
   Note: NOTES: Thaps3a_5623 predicted to be cytoplasmic but moved to chloroplast because of signal peptide
KEGG: R01334
BIOCYC: GPH-RXN
MNXR: MNXR4193

9. Glycolate oxidase (GOX_x), EC 1.1.3.15
   Oxygen + Glycolate => Glyoxylate + Hydrogen peroxide  (peroxisome)
   Genes: G_Thaps3a_406 [Thaps3a_406]
   Note: KEGG: R00475
BIOCYC: RXN-969
REFERENCES: 10.1016/j.protis.2016.10.005
MNXR: MNXR2764

10. malate synthase, glyoxysomal (MALS_x), EC 2.3.3.9
   H2O + Acetyl-CoA + Glyoxylate => CoA + L-Malate + H+  (peroxisome)
   Genes: G_Thaps3a_26293 [Thaps3a_26293]
   Note: NOTES: Malate synthase and isocitrate lyase are co-localized in the peroxisome.
KEGG: R00472
BIOCYC: MALSYN-RXN
REFERENCES: 10.1016/j.protis.2016.10.005
MNXR: MNXR3388

11. Isocitrate lyase (ICL_x), EC 4.1.3.1
   Isocitrate => Glyoxylate + Succinate  (peroxisome)
   Genes: G_Thaps3a_41286 [Thaps3a_41286]
   Note: NOTES: Malate synthase and isocitrate lyase are co-localized in the peroxisome.
KEGG: R00479
REFERENCES: 10.1016/j.protis.2016.10.005
MNXR: MNXR31733

12. Glycolate oxidase (GOX_m), EC 1.1.3.15
   Oxygen + Glycolate => Glyoxylate + Hydrogen peroxide  (mitochondria)
   Genes: G_Thaps3a_3353 [Thaps3a_3353]
   Note: NOTES: Citrate synthase and malic enzyme and glycolate oxidase are co-localized in the mitochondria;Schober, et al. (2019) verified Thaps3a_3353 localization to mitochondria.
KEGG: R00475
BIOCYC: RXN-969
REFERENCES: 10.1016/j.protis.2016.10.005;10.1093/pcp/pcz097
MNXR: MNXR2764

13. Glycerate dehydrogenase (GLYCLTD_m), EC 1.1.1.29
   H+ + NADH + Glyoxylate => NAD+ + Glycolate  (mitochondria)
   Genes: G_Thaps3a_2846 [Thaps3a_2846]
   Note: KEGG: R00717
BIOCYC: GLYCOLATE-REDUCTASE-RXN
MNXR: MNXR2759